AGORA2 Bifidobacterium longum subsp longum KACC 91563: Glycolysis/gluconeogenesis
Organism: Bifidobacterium longum subsp longum KACC 91563
27 reactions and 37 genes.

- alpha-D-Hexose 1-phosphate <-> alpha-D-Hexose 6-phosphate in the cytosol. alpha-D-Hexose 1-phosphate 1,6-phosphomutase, encoded by WP_007051145.1.
- Ethanol + NAD+ <-> Acetaldehyde + H+ + NADH in the cytosol. alcohol dehydrogenase (ethanol) (EC 1.1.1.1, 1.1.1.71), encoded by (BLNIAS_RS00900 or WP_007052607.1 or WP_012472149.1 or WP_007053640.1) or (WP_007053640.1 or BLNIAS_RS00900 or WP_012472149.1 or WP_007052607.1).
- Acetaldehyde + H2O + NAD+ -> Acetate + 2 H+ + NADH in the cytosol. Aldehyde Dehydrogenase (Acetaldehyde, NAD) (EC 1.2.1.3, 1.2.1.5), encoded by BLNIAS_RS06865 or WP_007051231.1.
- D-Glycerate 2-phosphate <-> H2O + Phosphoenolpyruvate in the cytosol. Enolase (EC 4.2.1.11), encoded by 1035817.4.1259_3.peg.
- ADP + H+ + Phosphoenolpyruvate -> ATP + Pyruvate in the cytosol. Pyruvate Kinase (EC 2.7.1.40), encoded by 1035817.4.1224_36.peg.
- L-lactate + NAD+ <-> H+ + NADH + Pyruvate in the cytosol. L-Lactate Dehydrogenase (EC 1.1.1.27), encoded by (BLNIAS_RS03255 or WP_007052533.1 or WP_007056108.1 or BLNIAS_RS04495) or (WP_007052533.1 or BLNIAS_RS03255 or WP_007056108.1 or BLNIAS_RS04495).
- ATP + D-Fructose 1-phosphate -> ADP + D-Fructose 1,6-bisphosphate + H+ in the cytosol. fructose-1-phosphate kinase (EC 2.7.1.56), encoded by WP_014485823.1 or BLNIAS_RS07325.
- D-Fructose 1,6-bisphosphate <-> Dihydroxyacetone phosphate + Glyceraldehyde 3-phosphate in the cytosol. Fructose-Bisphosphate Aldolase (EC 4.1.2.13), encoded by 1035817.4.1799_5.peg.
- Dihydroxyacetone phosphate <-> Glyceraldehyde 3-phosphate in the cytosol. Triose-Phosphate Isomerase (EC 5.3.1.1), encoded by 1035817.4.887_45.peg.
- Glyceraldehyde 3-phosphate + NAD+ + phosphate <-> 3-Phospho-D-glyceroyl phosphate + H+ + NADH in the cytosol. Glyceraldehyde-3-Phosphate Dehydrogenase (EC 1.2.1.12, 1.2.1.59), encoded by 1035817.4.691_11.peg.
- 3-Phospho-D-glyceroyl phosphate + H2O -> 3-Phospho-D-glycerate + H+ + phosphate in the cytosol. Acylphosphatase (EC 3.6.1.7), encoded by BLNIAS_RS03185.
- 3-Phospho-D-glycerate + H2O -> D-glycerate + phosphate in the cytosol. D-Glycerate-3-phosphate phosphohydrolase, encoded by BLNIAS_RS06480.
- D-Glyceraldehyde + H2O + NAD+ <-> D-glycerate + 2 H+ + NADH in the cytosol. D-Glyceraldehyde:NAD+ Oxidoreductase Ec:1.2.1.3, encoded by WP_007051231.1 or BLNIAS_RS06865.
- 3-Phospho-D-glycerate + ATP <-> 3-Phospho-D-glyceroyl phosphate + ADP in the cytosol. Phosphoglycerate Kinase (EC 2.7.2.3), encoded by 1035817.4.886_30.peg.
- D-Glycerate 2-phosphate <-> 3-Phospho-D-glycerate in the cytosol. Phosphoglycerate Mutase (EC 5.4.2.1, 5.4.2.11, 5.4.2.12), encoded by 1035817.4.1206_33.peg or 1035817.4.255_33.peg.
- beta D-glucose <-> D-glucose in the cytosol. aldose 1-epimerase (glucose), reversible (EC 5.1.3.3), encoded by WP_014485536.1 or BLNIAS_RS08665 or WP_014485535.1.
- ATP + D-glucose -> ADP + D-Glucose 6-phosphate + H+ in the cytosol. Hexokinase (D-Glucose:ATP) (EC 2.7.1.1, 2.7.1.2), encoded by WP_007052404.1.
- D-Glucose 6-phosphate <-> beta-D-glucose 6-phosphate in the cytosol. alpha-D-Glucose 6-phosphate ketol-isomerase (EC 5.3.1.9), encoded by BLNIAS_RS07745 or WP_014485880.1.
- beta-D-glucose 6-phosphate <-> D-Fructose 6-phosphate in the cytosol. beta-D-Glucose 6-phosphate ketol-isomerase (EC 5.3.1.9), encoded by WP_014485880.1 or BLNIAS_RS07745.
- ATP + D-Fructose 6-phosphate -> ADP + D-Fructose 1,6-bisphosphate + H+ in the cytosol. Phosphofructokinase (EC 2.7.1.11), no gene assigned.
- D-Glucose 6-phosphate <-> D-Fructose 6-phosphate in the cytosol. Glucose-6-Phosphate Isomerase (EC 5.3.1.9), encoded by 1035817.4.1542_27.peg.
- beta D-Glucose 1-phosphate <-> beta-D-glucose 6-phosphate in the cytosol. phosphoglucomutase (EC 5.4.2.2), encoded by WP_007051145.1 or WP_007051145.1.
- D-Glucose 1-phosphate <-> D-Glucose 6-phosphate in the cytosol. Phosphoglucomutase (EC 5.4.2.2, 5.4.2.5, 5.4.2.8), encoded by (BLNIAS_RS06255 or BLNIAS_RS01155) or WP_007051145.1.
- ATP + D-Glucose 1-phosphate + H+ -> ADP alpha-D-glucoside(2-) + Diphosphate in the cytosol. glucose-1-phosphate adenylyltransferase (EC 2.7.7.27), encoded by (WP_007052151.1 or BLNIAS_RS05455) and unknown gene.
- ATP + beta D-glucose -> ADP + beta-D-glucose 6-phosphate + H+ in the cytosol. ATPD-glucose 6-phosphotransferase (EC 2.7.1.1), encoded by WP_007052404.1.
- dihydrolipoamide + NAD+ -> H+ + lipoamide + NADH in the cytosol. pyruvate dehydrogenase (dihydrolipoamide dehydrogenase) (EC 1.8.1.4), encoded by (BLNIAS_RS06610 or WP_007051179.1) or BLNIAS_RS01140.
- ATP + D-Tagatose 6-phosphate -> ADP + H+ + D-Tagatose 1,6-biphosphate in the cytosol. Phosphofructokinase (EC 2.7.1.11), encoded by BLNIAS_RS07325 or WP_014485823.1.

Genes: BLNIAS_RS03185, WP_007051145.1, BLNIAS_RS00900, WP_007052607.1, WP_012472149.1, WP_007053640.1, BLNIAS_RS06865, WP_007051231.1, 1035817.4.1259_3.peg, 1035817.4.1799_5.peg, WP_014485823.1, BLNIAS_RS07325, BLNIAS_RS07745, WP_014485880.1, WP_014485536.1, BLNIAS_RS08665, WP_014485535.1, 1035817.4.691_11.peg, WP_007052151.1, BLNIAS_RS05455, BLNIAS_RS06480, WP_007052404.1, BLNIAS_RS03255, WP_007052533.1, WP_007056108.1, BLNIAS_RS04495, BLNIAS_RS06610, WP_007051179.1, BLNIAS_RS01140, 1035817.4.1542_27.peg, 1035817.4.886_30.peg, 1035817.4.1206_33.peg, 1035817.4.255_33.peg, BLNIAS_RS06255, BLNIAS_RS01155, 1035817.4.1224_36.peg, 1035817.4.887_45.peg